Model Exported from COBRA Toolbox (hongzhonglu/yeast_GEM_multi_omics_analysis): Arginine biosynthesis
Organism: Saccharomyces cerevisiae S288C
8 reactions and 7 genes.

reaction | equation | compartment | EC | gene rule | PMID
N-acteylglutamate synthase | acetyl-CoA + L-glutamate <=> CoA + H+ + N-acetyl-L-glutamate | cytoplasm | - | ARG2 [YJL071W] or ARG7 [YMR062C] | -
acetylglutamate kinase | ATP + N-acetyl-L-glutamate => ADP + N-acetyl-L-gamma-glutamyl phosphate | cytoplasm | - | ARG56 [YER069W] | -
N-acetyl-g-glutamyl-phosphate reductase | H+ + N-acetyl-L-gamma-glutamyl phosphate + NADPH => 2-acetamido-5-oxopentanoate + NADP(+) + phosphate | cytoplasm | - | ARG56 [YER069W] | -
acteylornithine transaminase | 2-acetamido-5-oxopentanoate + L-glutamate => 2-oxoglutarate + N(2)-acetyl-L-ornithine | cytoplasm | - | ARG8 [YOL140W] | -
ornithine transacetylase | L-glutamate + N(2)-acetyl-L-ornithine => N-acetyl-L-glutamate + ornithine | cytoplasm | - | ARG7 [YMR062C] | -
ornithine carbamoyltransferase | carbamoyl phosphate + ornithine => H+ + L-citrulline + phosphate | cytoplasm | - | ARG3 [YJL088W] | -
argininosuccinate synthase | ATP + L-aspartate + L-citrulline <=> (N(omega)-L-arginino)succinic acid + AMP + diphosphate + H+ | cytoplasm | - | ARG1 [YOL058W] | -
argininosuccinate lyase | (N(omega)-L-arginino)succinic acid <=> fumarate + L-arginine | cytoplasm | - | ARG4 [YHR018C] | -

Genes: ARG56, ARG8, ARG4, ARG1, ARG2, ARG7, ARG3